2702.514 (emmamglass/bacterialvaginosis_interactions): Carbon fixation in photosynthetic organisms
Organism: Gardnerella vaginalis
3 reactions and 4 genes.
The model file names no subsystems; reactions are grouped by the subsystem or pathway that their identifiers have in BiGG, VMH, KEGG or MetaCyc, so a group may be only a fragment of its pathway.
Identifiers like gvg:HMPREF0421_20576 are KEGG genes, often of other species, which seem to stand in for this genome's matching genes.

1. D-fructose-6-phosphate D-erythrose-4-phosphate-lyase (adding phosphate, acetyl-phosphate-forming), EC 4.1.2.22
   6-O-phosphonato-beta-D-fructofuranose + Phosphate → H2O + Acetylphosphate + D-Erythrose4-phosphate  (cytosol)
   Genes: gvg:HMPREF0421_20576

2. Sedoheptulose 1,7-Bisphosphate D-Glyceraldehyde-3-Phosphate-Lyase, EC 4.1.2.-, 4.1.2.13
   Glycerone-phosphate + D-Erythrose4-phosphate ⇌ Sedoheptulose 1,7-bisphosphate  (cytosol)
   Genes: gvg:HMPREF0421_20056

3. Transketolase, Putative, EC 2.2.1.1
   D-fructose-6-phosphate + Glyceraldehyde3-phosphate ⇌ D-Xylulose5-phosphate + D-Erythrose4-phosphate  (cytosol)
   Genes: gva:HMPREF0424_0902 or apv:Apar_0129

Genes: gvg:HMPREF0421_20056, gvg:HMPREF0421_20576, gva:HMPREF0424_0902, apv:Apar_0129